Fatty acids metabolism in Lactococcus cremoris subsp. cremoris MG1363
Subsystem of MG1363_20190628_active_subnetwork (SystemsBioinformatics/ecmtool), a genome-scale metabolic model of Lactococcus cremoris subsp. cremoris MG1363. It holds 36 reactions and 14 genes.

1. cyclopropane fatty acid synthase n180
   cis Octadec 2 enoyl acyl carrier protein + S-Adenosyl-L-methionine => cyclopropanoyl octadecanoyl acyl carrier protein + S-Adenosyl-L-homocysteine + H  (cytosol)
   Genes: cfa

2. acetyl CoA carboxylase, EC 6.4.1.2
   Acetyl_CoA + ATP + Bicarbonate => Phosphate + Malonyl-CoA + ADP + H  (cytosol)
   Genes: (birA1 or birA2) and accB and accC and accD and accA
   Rhea 11308, 11309; KEGG R00742; MetaNetX MNXR95219

3. Malonyl CoAacyl carrier protein S malonyltransferase, EC 2.3.1.0, 2.3.1.-, 2.3.1.39, 2.3.1.86, 2.3.1.85
   acyl carrier protein + Malonyl-CoA => Coenzyme_A + Malonyl acyl carrier protein  (cytosol)
   Genes: fabD
   KEGG R01626; MetaNetX MNXR101421

4. acetyl CoA C acetyltransferase, EC 2.3.1.9
   2 Acetyl_CoA <=> Acetoacetyl_CoA + Coenzyme_A  (cytosol)
   Genes: thiL
   Rhea 21036, 21037; KEGG R00238; MetaNetX MNXR95194

5. Octanoyl acyl carrier proteinmalonyl acyl carrier protein C acyltransferase decarboxylating, EC 2.3.1.86
   Octanoyl acyl carrier protein + Malonyl acyl carrier protein + H => acyl carrier protein + CO2 + 3 Oxodecanoyl acyl carrier protein  (cytosol)
   Genes: fabF
   MetaNetX MNXR94954

6. 3R 3 Hydroxydecanoyl acyl carrier proteinNADP oxidoreductase, EC 1.1.1.100, 2.3.1.-, 2.3.1.85, 2.3.1.86
   3 Oxodecanoyl acyl carrier protein + Nicotinamide adenine dinucleotide phosphate reduced + H => 3R 3 Hydroxydecanoyl acyl carrier protein + NADP+  (cytosol)
   Genes: fabG1
   KEGG R04534; MetaNetX MNXR94941

7. 3R 3 Hydroxybutanoyl acyl carrier protein hydro lyase, EC 2.3.1.-, 2.3.1.85, 2.3.1.86, 4.2.1.58, 4.2.1.59, 4.2.1.60, 4.2.1.61
   3R 3 Hydroxydecanoyl acyl carrier protein => H2O + trans Dec 2 enoyl acyl carrier protein  (cytosol)
   Genes: fabZ or fabZ
   KEGG R04535; MetaNetX MNXR94876

8. Decanoyl acyl carrier proteinmalonyl CoA C acyltransferase, EC 2.3.1.-
   H + Nicotinamide adenine dinucleotide reduced + trans Dec 2 enoyl acyl carrier protein => Decanoyl acyl carrier protein + NAD+  (cytosol)
   Genes: fabI
   MetaNetX MNXR97845

9. Decanoyl acyl carrier proteinmalonyl acyl carrier protein C acyltransferase, EC 2.3.1.86
   Malonyl acyl carrier protein + Decanoyl acyl carrier protein + H => CO2 + acyl carrier protein + 3 Oxododecanoyl acyl carrier protein  (cytosol)
   Genes: fabF
   MetaNetX MNXR94955

10. 3R 3 Hydroxydodecanoyl acyl carrier proteinNADP oxidoreductase, EC 1.1.1.100, 2.3.1.-, 2.3.1.85, 2.3.1.86
   3 Oxododecanoyl acyl carrier protein + Nicotinamide adenine dinucleotide phosphate reduced + H => R 3 Hydroxydodecanoyl acyl carrier protein + NADP+  (cytosol)
   Genes: fabG1
   KEGG R04964; MetaNetX MNXR94942

11. 3R 3 Hydroxybutanoyl acyl carrier protein hydro lyase, EC 2.3.1.-, 2.3.1.85, 2.3.1.86, 4.2.1.58, 4.2.1.59, 4.2.1.60, 4.2.1.61
   R 3 Hydroxydodecanoyl acyl carrier protein => H2O + trans Dodec 2 enoyl acyl carrier protein  (cytosol)
   Genes: fabZ or fabZ
   KEGG R04965; MetaNetX MNXR94877

12. Dodecanoyl acyl carrier protein malonyl CoA C acyltransferase, EC 2.3.1.-
   trans Dodec 2 enoyl acyl carrier protein + H + Nicotinamide adenine dinucleotide reduced => NAD+ + Dodecanoyl acyl carrier protein  (cytosol)
   Genes: fabI
   MetaNetX MNXR97847

13. Dodecanoyl acyl carrier proteinmalonyl acyl carrier protein C acyltransferase, EC 2.3.1.86
   Malonyl acyl carrier protein + H + Dodecanoyl acyl carrier protein => 3 Oxotetradecanoyl acyl carrier protein + acyl carrier protein + CO2  (cytosol)
   Genes: fabF
   MetaNetX MNXR94957

14. 3R 3 Hydroxytetradecanoyl acyl carrier proteinNADP oxidoreductase, EC 1.1.1.100, 2.3.1.-, 2.3.1.85, 2.3.1.86
   3 Oxotetradecanoyl acyl carrier protein + Nicotinamide adenine dinucleotide phosphate reduced + H => NADP+ + 3R 3 Hydroxytetradecanoyl acyl carrier protein  (cytosol)
   Genes: fabG1
   KEGG R04566; MetaNetX MNXR94944

15. 3R 3 Hydroxypalmitoyl acyl carrier protein hydro lyase, EC 2.3.1.-, 2.3.1.85, 2.3.1.86, 4.2.1.59, 4.2.1.61
   3R 3 Hydroxytetradecanoyl acyl carrier protein => H2O + trans Tetradec 2 enoyl acyl carrier protein  (cytosol)
   Genes: fabZ or fabZ
   KEGG R04568; MetaNetX MNXR94879

16. Tetradecanoyl acyl carrier proteinmalonyl CoA C acyltransferase, EC 2.3.1.-
   trans Tetradec 2 enoyl acyl carrier protein + H + Nicotinamide adenine dinucleotide reduced => NAD+ + Tetradecanoyl acyl carrier protein  (cytosol)
   Genes: fabI
   MetaNetX MNXR97851

17. Tetradecanoyl acyl carrier proteinmalonyl acyl carrier protein C acyltransferase, EC 2.3.1.86
   Malonyl acyl carrier protein + H + Tetradecanoyl acyl carrier protein => CO2 + acyl carrier protein + 3 Oxohexadecanoyl acp  (cytosol)
   Genes: fabF
   MetaNetX MNXR94959

18. 3R 3 Hydroxypalmitoyl acyl carrier proteinNADP oxidoreductase, EC 1.1.1.100, 2.3.1.-, 2.3.1.85, 2.3.1.86
   3 Oxohexadecanoyl acp + Nicotinamide adenine dinucleotide phosphate reduced + H => 3R 3 Hydroxypalmitoyl acyl carrier protein + NADP+  (cytosol)
   Genes: fabG1
   KEGG R04543; MetaNetX MNXR94946

19. 3R 3 Hydroxypalmitoyl acyl carrier protein hydro lyase, EC 2.3.1.-, 2.3.1.85, 2.3.1.86, 4.2.1.59, 4.2.1.61
   3R 3 Hydroxypalmitoyl acyl carrier protein => H2O + trans Hexadec 2 enoyl acyl carrier protein  (cytosol)
   Genes: fabZ or fabZ
   KEGG R04544; MetaNetX MNXR94881

20. Hexadecanoyl acyl carrier proteinmalonyl CoA C acyltransferase, EC 1.3.1.9
   H + Nicotinamide adenine dinucleotide reduced + trans Hexadec 2 enoyl acyl carrier protein => NAD+ + Hexadecanoyl acyl carrier protein  (cytosol)
   Genes: fabI
   MetaNetX MNXR97855

21. Hexadecanoyl acyl carrier proteinmalonyl acyl carrier protein C acyltransferase, EC 2.3.1.41
   Malonyl acyl carrier protein + H + Hexadecanoyl acyl carrier protein => acyl carrier protein + CO2 + 3 Oxooctadecanoyl acp  (cytosol)
   Genes: fabF
   MetaNetX MNXR94961

22. 3R 3 Hydroxyoctadecanoyl acyl carrier proteinNADP oxidoreductase, EC 1.1.1.100
   Nicotinamide adenine dinucleotide phosphate reduced + H + 3 Oxooctadecanoyl acp => NADP+ + 3R 3 Hydroxyoctadecanoyl acyl carrier protein  (cytosol)
   Genes: fabG1
   MetaNetX MNXR94948

23. 3R 3 Hydroxyoctadecanoyl acyl carrier protein hydro lyase, EC 2.3.1.-, 4.2.1.-, 4.2.1.61
   3R 3 Hydroxyoctadecanoyl acyl carrier protein => H2O + trans Octadec 2 enoyl acyl carrier protein  (cytosol)
   Genes: fabZ or fabZ
   KEGG R07764; MetaNetX MNXR94883

24. Octadecanoyl acyl carrier proteinmalonyl CoA C acyltransferase, EC 1.3.1.9
   H + Nicotinamide adenine dinucleotide reduced + trans Octadec 2 enoyl acyl carrier protein => NAD+ + Octadecanoyl acyl carrier protein  (cytosol)
   Genes: fabI
   MetaNetX MNXR97859

25. Butyryl acyl carrier proteinmalonyl acyl carrier proteinC acyltransferase decarboxylating, EC 2.3.1.86
   Butyryl acyl carrier protein + Malonyl acyl carrier protein + H => CO2 + acyl carrier protein + 3 Oxohexanoyl acyl carrier protein  (cytosol)
   Genes: fabF
   MetaNetX MNXR94963

26. 3R 3 Hydroxyhexanoyl acyl carrier proteinNADP oxidoreductase, EC 1.1.1.100, 2.3.1.-, 2.3.1.85, 2.3.1.86
   3 Oxohexanoyl acyl carrier protein + Nicotinamide adenine dinucleotide phosphate reduced + H => NADP+ + R 3 Hydroxyhexanoyl acp  (cytosol)
   Genes: fabG1
   KEGG R04953; MetaNetX MNXR94952

27. 3R 3 Hydroxybutanoyl acyl carrier protein hydro lyase, EC 2.3.1.-, 2.3.1.85, 2.3.1.86, 4.2.1.58, 4.2.1.59
   R 3 Hydroxyhexanoyl acp => H2O + trans Hex 2 enoyl acp  (cytosol)
   Genes: fabZ or fabZ
   KEGG R04954; MetaNetX MNXR94887

28. Hexanoyl acyl carrier proteinmalonyl CoA C acyltransferase, EC 2.3.1.-
   H + Nicotinamide adenine dinucleotide reduced + trans Hex 2 enoyl acp => Hexanoyl acyl carrier protein + NAD+  (cytosol)
   Genes: fabI
   MetaNetX MNXR97865

29. Hexanoyl acyl carrier proteinmalonyl acyl carrier protein C acyltransferase, EC 2.3.1.86
   Hexanoyl acyl carrier protein + Malonyl acyl carrier protein + H => 3 Oxooctanoyl acyl carrier protein + CO2 + acyl carrier protein  (cytosol)
   Genes: fabF
   MetaNetX MNXR94964

30. 3R 3 Hydroxyoctanoyl acyl carrier proteinNADP oxidoreductase, EC 1.1.1.100, 2.3.1.-, 2.3.1.85, 2.3.1.86
   3 Oxooctanoyl acyl carrier protein + H + Nicotinamide adenine dinucleotide phosphate reduced => R 3 Hydroxyoctanoyl acyl carrier protein + NADP+  (cytosol)
   Genes: fabG1
   KEGG R04536; MetaNetX MNXR94953

31. 3R 3 Hydroxybutanoyl acyl carrier protein hydro lyase, EC 2.3.1.-, 2.3.1.85, 2.3.1.86, 4.2.1.58, 4.2.1.59, 4.2.1.61
   R 3 Hydroxyoctanoyl acyl carrier protein => H2O + trans Oct 2 enoyl acp  (cytosol)
   Genes: fabZ or fabZ
   KEGG R04537; MetaNetX MNXR94888

32. Octanoyl acyl carrier proteinmalonyl CoA C acyltransferase, EC 2.3.1.-
   trans Oct 2 enoyl acp + H + Nicotinamide adenine dinucleotide reduced => NAD+ + Octanoyl acyl carrier protein  (cytosol)
   Genes: fabI
   MetaNetX MNXR97867

33. beta ketoacyl ACP synthase III, EC 2.3.1.180
   Acetyl_CoA + Malonyl acyl carrier protein + H => Acetoacetyl acyl carrier protein + CO2 + Coenzyme_A  (cytosol)
   Genes: fabH
   KEGG R10707; MetaNetX MNXR100913

34. 3R 3 Hydroxybutanoyl acyl carrier proteinNADP oxidoreductase, EC 1.1.1.100
   Acetoacetyl acyl carrier protein + Nicotinamide adenine dinucleotide phosphate reduced + H => 3R 3 Hydroxybutanoyl acyl carrier protein + NADP+  (cytosol)
   Genes: fabG1
   MetaNetX MNXR94950

35. 3R 3 Hydroxybutanoyl acyl carrier protein hydro lyase, EC 4.2.1.58
   3R 3 Hydroxybutanoyl acyl carrier protein => H2O + But 2 enoyl acyl carrier protein  (cytosol)
   Genes: fabZ or fabZ
   MetaNetX MNXR94885

36. Butyryl acyl carrier proteinmalonyl CoA C acyltransferase, EC 2.3.1.-
   H + But 2 enoyl acyl carrier protein + Nicotinamide adenine dinucleotide reduced => Butyryl acyl carrier protein + NAD+  (cytosol)
   Genes: fabI
   MetaNetX MNXR97863

Genes: fabG1, fabZ, fabI, fabF, cfa, birA1, birA2, accB, accC, accD, accA, fabH, thiL, fabD